Path2Models BMID000000140540: Butirosin and neomycin biosynthesis
Organism: Alkalilimnicola ehrlichei (strain MLHE-1)
2 reactions and 2 genes.
The model assigns no subsystems; reactions are grouped by the KEGG pathway of their KEGG reaction, so a group may be only a fragment of its pathway. Arrows are two-way because the pipeline did not curate directions.

reaction | equation | compartment | EC | gene rule | PMID
ATP:D-glucose 6-phosphotransferase | H(+) + beta-D-glucose 6-phosphate(2-) + ADP ⇌ ATP + D-glucopyranose | intracellular | 2.7.1.1, 2.7.1.2 | Mlg_0008 | -
FMNH2:NADP+ oxidoreductase | 2 H(+) + flavin mononucleotide + NADPH ⇌ FMNH2 + NADP(+) | intracellular | 1.5.1.-, 1.5.1.29, 1.5.1.38, 1.5.1.39 | MetaCyc_GHAX_2769_MONOMER | -

Genes: Mlg_0008, MetaCyc_GHAX_2769_MONOMER